One subsystem of AGORA2 Helicobacter pylori Hp P 16, a genome-scale metabolic model of Helicobacter pylori Hp P 16, version 2.01: 8 reactions and 11 genes.
Reactions are grouped by the subsystem they have in other AGORA2 strains.

reaction | equation | compartment | EC | gene rule | PMID
Phosphoacetylglucosamine Mutase | N-acetyl-D-glucosamine 6-phosphate(2-) <=> N-Acetyl-D-glucosamine 1-phosphate | cytoplasm | 5.4.2.3 | AYS05_RS05295 or WP_001172141.1 | -
UDP-N-Acetylglucosamine Diphosphorylase | N-Acetyl-D-glucosamine 1-phosphate + H+ + UTP => Diphosphate + UDP-N-acetyl-alpha-D-glucosamine(2-) | cytoplasm | 2.7.7.23 | 992081.3.807_5_4.peg | -
UDP-N-Acetylglucosamine 4-Epimerase | UDP-N-acetyl-alpha-D-glucosamine(2-) <=> UDP-N-acetyl-D-galactosamine(2-) | cytoplasm | 5.1.3.7 | AYS05_RS02185 or WP_001186094.1 | -
UDP-N-acetylglucosamine acyltransferase | (R)-3-Hydroxytetradecanoyl-[acyl-carrier protein] + UDP-N-acetyl-alpha-D-glucosamine(2-) <=> acyl carrier protein + UDP-3-O-(3-hydroxytetradecanoyl)-N-acetylglucosamine | cytoplasm | 2.3.1.129 | WP_000034147.1 or AYS05_RS00060 | -
UDP-N-acetylglucosamine 1-carboxyvinyltransferase (EC 2.5.1.7) | Phosphoenolpyruvate + UDP-N-acetyl-alpha-D-glucosamine(2-) <=> phosphate + UDP-N-acetyl-3-O-(1-carboxyvinyl)-D-glucosamine | cytoplasm | 2.5.1.7 | AYS05_RS03705 or WP_000346487.1 | -
CMP Sialic Acid Synthase | N-acetylneuraminate + CTP => CMP-N-acetyl-beta-neuraminate(2-) + Diphosphate | cytoplasm | 2.7.7.43 | AYS05_RS01490 | -
UDPglucosamine 4-epimerase | UDP-glucosamine <=> UDP-galactosamine | cytoplasm | - | WP_001186094.1 or AYS05_RS02185 | -
Glutamine-Fructose-6-Phosphate Transaminase | D-Fructose 6-phosphate + L-glutamine => D-Glucosamine 6-phosphate + L-glutamate | cytoplasm | 2.6.1.16 | 992081.3.1411.peg | -

Subsystem: Aminosugar metabolism